iJN1463 (areias03/tmCOM): Membrane Lipid Metabolism
Organism: an organism or community that the file does not name
45 reactions.
The model file names no subsystems; reactions are grouped by the subsystem or pathway that their identifiers have in BiGG, VMH, KEGG or MetaCyc, so a group may be only a fragment of its pathway.

- Flavin adenine dinucleotide oxidized + Stearoyl-CoA (n-C18:0CoA) <=> Flavin adenine dinucleotide reduced + Trans-Octadec-2-enoyl-CoA in the cytosol. Acyl-CoA dehydrogenase (octadecanoyl-CoA), no gene assigned.
- (S)-3-Hydroxyoctadecanoyl-CoA <=> H2O + Trans-Octadec-2-enoyl-CoA in the cytosol. 3-hydroxyacyl-CoA dehydratase (3-hydroxyoctadecanoyl-CoA) (EC 4.2.1.134, 4.2.1.17), no gene assigned.
- (S)-3-Hydroxyoctanoyl-CoA <=> H2O + Trans-Oct-2-enoyl-CoA in the cytosol. 3-hydroxyacyl-CoA dehydratase (3-hydroxyoctanoyl-CoA) (EC 4.2.1.17, 4.2.1.74), no gene assigned.
- Flavin adenine dinucleotide oxidized + Octanoyl-CoA (n-C8:0CoA) <=> Flavin adenine dinucleotide reduced + Trans-Oct-2-enoyl-CoA in the cytosol. Acyl-CoA dehydrogenase (octanoyl-CoA) (EC 1.3.3.6, 1.3.8.7, 1.3.8.8), no gene assigned.
- (S)-3-Hydroxydecanoyl-CoA <=> Trans-Dec-2-enoyl-CoA + H2O in the cytosol. 3-hydroxyacyl-CoA dehydratase (3-hydroxydecanoyl-CoA) (EC 4.2.1.17, 4.2.1.74), no gene assigned.
- Decanoyl-CoA (n-C10:0CoA) + Flavin adenine dinucleotide oxidized <=> Trans-Dec-2-enoyl-CoA + Flavin adenine dinucleotide reduced in the cytosol. Acyl-CoA dehydrogenase (decanoyl-CoA) (EC 1.3.99.3), no gene assigned.
- (S)-3-Hydroxydodecanoyl-CoA <=> Trans-Dodec-2-enoyl-CoA + H2O in the cytosol. 3-hydroxyacyl-CoA dehydratase (3-hydroxydodecanoyl-CoA) (EC 4.2.1.17, 4.2.1.74), no gene assigned.
- Dodecanoyl-CoA (n-C12:0CoA) + Flavin adenine dinucleotide oxidized <=> Trans-Dodec-2-enoyl-CoA + Flavin adenine dinucleotide reduced in the cytosol. Acyl-CoA dehydrogenase (dodecanoyl-CoA) (EC 1.3.3.6, 1.3.8.7, 1.3.8.8), no gene assigned.
- (S)-3-Hydroxytetradecanoyl-CoA <=> H2O + Trans-Tetradec-2-enoyl-CoA in the cytosol. 3-hydroxyacyl-CoA dehydratase (3-hydroxytetradecanoyl-CoA) (EC 4.2.1.17, 4.2.1.74), no gene assigned.
- Flavin adenine dinucleotide oxidized + Tetradecanoyl-CoA (n-C14:0CoA) <=> Flavin adenine dinucleotide reduced + Trans-Tetradec-2-enoyl-CoA in the cytosol. Acyl-CoA dehydrogenase (tetradecanoyl-CoA) (EC 1.3.3.6, 1.3.8.7, 1.3.8.8), no gene assigned.
- (S)-3-Hydroxyhexadecanoyl-CoA <=> H2O + Trans-Hexadec-2-enoyl-CoA in the cytosol. 3-hydroxyacyl-CoA dehydratase (3-hydroxyhexadecanoyl-CoA) (EC 4.2.1.17, 4.2.1.74), no gene assigned.
- Flavin adenine dinucleotide oxidized + Palmitoyl-CoA (n-C16:0CoA) <=> Flavin adenine dinucleotide reduced + Trans-Hexadec-2-enoyl-CoA in the cytosol. Acyl-CoA dehydrogenase (hexadecanoyl-CoA) (EC 1.3.3.6, 1.3.8.7, 1.3.8.8), no gene assigned.
- (S)-3-Hydroxybutanoyl-CoA + Nicotinamide adenine dinucleotide => Acetoacetyl-CoA + H+ + Nicotinamide adenine dinucleotide - reduced in the cytosol. 3-hydroxyacyl-CoA dehydrogenase (acetoacetyl-CoA) (EC 1.1.1.35), no gene assigned.
- Acetoacetyl-CoA + Coenzyme A => 2 Acetyl-CoA in the cytosol. 3-ketoacyl-CoA thiolase (EC 2.3.1.9), no gene assigned.
- Acyl carrier protein + Acetyl-CoA <=> Acetyl-ACP + Coenzyme A in the cytosol. Acetyl-CoA ACP transacylase (EC 2.3.1.-, 2.3.1.179, 2.3.1.180), no gene assigned.
- Acetyl-ACP + H+ + Malonyl-[acyl-carrier protein] => Acyl carrier protein + Acetoacetyl-ACP + CO2 in the cytosol. Beta-ketoacyl-ACP synthase (EC 2.3.1.-, 2.3.1.179, 2.3.1.180), no gene assigned.
- Acyl carrier protein + Malonyl CoA C24H33N7O19P3S <=> Coenzyme A + Malonyl-[acyl-carrier protein] in the cytosol. Malonyl-CoA-ACP transacylase (EC 2.3.1.-, 2.3.1.0, 2.3.1.39), no gene assigned.
- Acetyl-CoA + H+ + Malonyl-[acyl-carrier protein] => Acetoacetyl-ACP + CO2 + Coenzyme A in the cytosol. Beta-ketoacyl-ACP synthase (2) (EC 2.3.1.180), no gene assigned.
- H+ + Malonyl-[acyl-carrier protein] => Acetyl-ACP + CO2 in the cytosol. Malonyl-ACP decarboxylase (EC 2.3.1, 4.1.1.87), no gene assigned.
- Acetyl-CoA + Propanoyl-CoA <=> 3-Ocopentanoyl-CoA + Coenzyme A in the cytosol. Acetyl-CoA C-acyltransferase (3-oxovaleryl-CoA), no gene assigned.
- 3-Ocopentanoyl-CoA + H+ + Nicotinamide adenine dinucleotide - reduced <=> 3-Hydroxypentoyl-CoA + Nicotinamide adenine dinucleotide in the cytosol. 3-hydroxyacyl-CoA dehydrogenase (3-hydroxyacyl-CoA dehydrogenase (3-oxovaleryl-CoA)), no gene assigned.
- 3-Hydroxypentoyl-CoA <=> H2O + Pent-2-enoyl-CoA in the cytosol. 3-hydroxyacyl-CoA dehydratase (3-hydroxypentanoyl-CoA), no gene assigned.
- 2 Acetyl-CoA <=> Acetoacetyl-CoA + Coenzyme A in the cytosol. Acetyl-CoA C-acetyltransferase (EC 2.3.1.9), no gene assigned.
- Acetyl-CoA + ATP C10H12N5O13P3 + Bicarbonate => ADP C10H12N5O10P2 + H+ + Malonyl CoA C24H33N7O19P3S + Phosphate in the cytosol. Acetyl-CoA carboxylase (EC 6.4.1.2), no gene assigned.
- (S)-3-Hydroxyhexanoyl-CoA + Nicotinamide adenine dinucleotide => 3-Oxohexanoyl-CoA + H+ + Nicotinamide adenine dinucleotide - reduced in the cytosol. 3-hydroxyacyl-CoA dehydrogenase (3-oxohexanoyl-CoA) (EC 1.1.1.211, 1.1.1.35), no gene assigned.
- 3-Oxohexanoyl-CoA + Coenzyme A => Acetyl-CoA + Butanoyl-CoA in the cytosol. 3-ketoacyl-CoA thiolase, no gene assigned.
- Butanoyl-CoA + Flavin adenine dinucleotide oxidized <=> Crotonoyl-CoA + Flavin adenine dinucleotide reduced in the cytosol. Acyl-CoA dehydrogenase (butanoyl-CoA) (EC 1.3.3.6, 1.3.8.1, 1.3.8.7), no gene assigned.
- (S)-3-Hydroxybutanoyl-CoA <=> Crotonoyl-CoA + H2O in the cytosol. 3-hydroxyacyl-CoA dehydratase (3-hydroxybutanoyl-CoA) (EC 4.2.1.150, 4.2.1.17, 4.2.1.55), no gene assigned.
- (S)-3-Hydroxyoctanoyl-CoA + Nicotinamide adenine dinucleotide => 3-Oxooctanoyl-CoA + H+ + Nicotinamide adenine dinucleotide - reduced in the cytosol. 3-hydroxyacyl-CoA dehydrogenase (3-oxooctanoyl-CoA) (EC 1.1.1.211, 1.1.1.35), no gene assigned.
- 3-Oxooctanoyl-CoA + Coenzyme A => Acetyl-CoA + Hexanoyl-CoA (n-C6:0CoA) in the cytosol. 3-ketoacyl-CoA thiolase, no gene assigned.
- Flavin adenine dinucleotide oxidized + Hexanoyl-CoA (n-C6:0CoA) <=> Flavin adenine dinucleotide reduced + Trans-Hex-2-enoyl-CoA in the cytosol. Acyl-CoA dehydrogenase (hexanoyl-CoA) (EC 1.3.99.3), no gene assigned.
- (S)-3-Hydroxyhexanoyl-CoA <=> H2O + Trans-Hex-2-enoyl-CoA in the cytosol. 3-hydroxyacyl-CoA dehydratase (3-hydroxyhexanoyl-CoA) (EC 4.2.1.17, 4.2.1.74), no gene assigned.
- (S)-3-Hydroxydecanoyl-CoA + Nicotinamide adenine dinucleotide => 3-Oxodecanoyl-CoA + H+ + Nicotinamide adenine dinucleotide - reduced in the cytosol. 3-hydroxyacyl-CoA dehydrogenase (3-oxodecanoyl-CoA) (EC 1.1.1.211, 1.1.1.35), no gene assigned.
- 3-Oxodecanoyl-CoA + Coenzyme A => Acetyl-CoA + Octanoyl-CoA (n-C8:0CoA) in the cytosol. 3-ketoacyl-CoA thiolase, no gene assigned.
- (S)-3-Hydroxydodecanoyl-CoA + Nicotinamide adenine dinucleotide => 3-Oxododecanoyl-CoA + H+ + Nicotinamide adenine dinucleotide - reduced in the cytosol. 3-hydroxyacyl-CoA dehydrogenase (3-oxododecanoyl-CoA) (EC 1.1.1.211, 1.1.1.35), no gene assigned.
- 3-Oxododecanoyl-CoA + Coenzyme A => Acetyl-CoA + Decanoyl-CoA (n-C10:0CoA) in the cytosol. 3-ketoacyl-CoA thiolase, no gene assigned.
- (S)-3-Hydroxytetradecanoyl-CoA + Nicotinamide adenine dinucleotide => 3-Oxotetradecanoyl-CoA + H+ + Nicotinamide adenine dinucleotide - reduced in the cytosol. 3-hydroxyacyl-CoA dehydrogenase (3-oxotetradecanoyl-CoA) (EC 1.1.1.211, 1.1.1.35), no gene assigned.
- 3-Oxotetradecanoyl-CoA + Coenzyme A => Acetyl-CoA + Dodecanoyl-CoA (n-C12:0CoA) in the cytosol. 3-ketoacyl-CoA thiolase, no gene assigned.
- (S)-3-Hydroxyhexadecanoyl-CoA + Nicotinamide adenine dinucleotide => 3-Oxohexadecanoyl-CoA + H+ + Nicotinamide adenine dinucleotide - reduced in the cytosol. 3-hydroxyacyl-CoA dehydrogenase (3-oxohexadecanoyl-CoA) (EC 1.1.1.211, 1.1.1.35), no gene assigned.
- 3-Oxohexadecanoyl-CoA + Coenzyme A => Acetyl-CoA + Tetradecanoyl-CoA (n-C14:0CoA) in the cytosol. 3-ketoacyl-CoA thiolase, no gene assigned.
- (S)-3-Hydroxyoctadecanoyl-CoA + Nicotinamide adenine dinucleotide => 3-Oxooctadecanoyl-CoA + H+ + Nicotinamide adenine dinucleotide - reduced in the cytosol. 3-hydroxyacyl-CoA dehydrogenase (3-oxooctadecanoyl-CoA) (EC 1.1.1.35), no gene assigned.
- 3-Oxooctadecanoyl-CoA + Coenzyme A => Acetyl-CoA + Palmitoyl-CoA (n-C16:0CoA) in the cytosol. Acetyl-CoA acyltransferase (hexadecanoyl-CoA), (r), no gene assigned.
- Hexadecenoyl-CoA (n-C16:1CoA) => Trans-Hexadec-2-enoyl-CoA in the cytosol. 3-cis-2-trans-enoyl-CoA isomerase (EC 5.3.3.8), no gene assigned.
- Octadecenoyl-CoA (n-C18:1CoA) => Trans-Octadec-2-enoyl-CoA in the cytosol. 3-cis-2-trans-enoyl-CoA isomerase (EC 5.3.3.8), no gene assigned.
- Tetradecenoyl-CoA (n-C14:1CoA) => Trans-Tetradec-2-enoyl-CoA in the cytosol. 3-cis-2-trans-enoyl-CoA isomerase (EC 5.3.3.8), no gene assigned.